One subsystem of AGORA2 Ruminococcus sp 5 1 39BFAA, a genome-scale metabolic model of Ruminococcus sp 5 1 39BFAA, version 2.01: 12 reactions and 17 genes.

reaction | equation | compartment | EC | gene rule | PMID
4-amino-5-hydroxymethyl-2-methylpyrimidine synthetase | 5-amino-1-(5-phospho-D-ribosyl)imidazole + H2O -> 4-Amino-5-hydroxymethyl-2-methylpyrimidine + glycolaldehyde + 0.5 O2 + phosphate | cytosol | - | 457412.4.peg.2680 | -
hydroxymethylpyrimidine kinase (ATP) | 4-Amino-5-hydroxymethyl-2-methylpyrimidine + ATP -> 4-Amino-2-methyl-5-phosphomethylpyrimidine + ADP + H+ | cytosol | 2.7.1.49 | 457412.4.peg.1957 | -
phosphomethylpyrimidine kinase | 4-Amino-2-methyl-5-phosphomethylpyrimidine + ATP -> 2-Methyl-4-amino-5-hydroxymethylpyrimidine diphosphate + ADP | cytosol | 2.7.4.7 | 457412.4.1957_18.peg | -
thiamine-phosphate diphosphorylase | 2-Methyl-4-amino-5-hydroxymethylpyrimidine diphosphate + 4-Methyl-5-(2-phosphoethyl)-thiazole + H+ -> Diphosphate + Thiamin monophosphate | cytosol | 2.5.1.3 | 457412.4.peg.1958 or 457412.4.peg.2681 | -
Thiamine-phosphate diphosphorylase | 2-Methyl-4-amino-5-hydroxymethylpyrimidine diphosphate + 4-Methyl-5-[2-(phosphonooxy)ethyl]-1,3-thiazole-2-carboxylate + 2 H+ <-> CO2 + Diphosphate + Thiamin monophosphate | cytosol | - | 457412.4.1958_5.peg | -
4-amino-2-methyl-5-phosphomethylpyrimidine synthetase | 5-amino-1-(5-phospho-D-ribosyl)imidazole + H2O + NAD+ -> 4-Amino-2-methyl-5-phosphomethylpyrimidine + 2 Formate + 3 H+ + NADH | cytosol | - | 457412.4.peg.2680 | -
4-amino-2-methyl-5-phosphomethylpyrimidine synthetase | 5-amino-1-(5-phospho-D-ribosyl)imidazole + S-Adenosyl-L-methionine -> 4-Amino-2-methyl-5-phosphomethylpyrimidine + carbon monoxide + 5-Deoxyadenosine + Formate + 2 H+ + L-methionine | cytosol | - | 457412.4.2680_16.peg | -
hydroxyethylthiazole kinase | 4-Methyl-5-(2-hydroxyethyl)-thiazole + ATP -> 4-Methyl-5-(2-phosphoethyl)-thiazole + ADP + H+ | cytosol | 2.7.1.50 | 457412.4.peg.1436 | -
tRNA uracil 4-sulfurtransferase | Adenylyl-[ThiS protein] + S-sulfanylcysteine-[IscS protein] + NADPH <-> AMP + HS-[IscS protein] + NADP+ + Thiocarboxy-[ThiS protein] | cytosol | - | 457412.4.2891_21.peg | -
Thiazole synthase | 1-deoxy-D-xylulose 5-phosphate + Iminoglycine + Thiocarboxy-[ThiS protein] <-> 2-[(2R,5Z)-2-Carboxy-4-methylthiazol-5(2H)-ylidene]ethyl phosphate + 2 H2O + H+ + [ThiS protein] | cytosol | - | 457412.4.2683.peg | -
thiazole phosphate synthesis | ATP + L-cysteine + 1-deoxy-D-xylulose 5-phosphate + L-tyrosine -> 4-Hydroxy-benzyl alcohol + 4-Methyl-5-(2-phosphoethyl)-thiazole + L-alanine + AMP + CO2 + H2O + H+ + Diphosphate | cytosol | - | (457412.4.peg.1611 and 457412.4.peg.2208 and 457412.4.peg.2682 and 457412.4.peg.2683) or (457412.4.peg.1611 and 457412.4.peg.2682 and 457412.4.peg.2683 and 457412.4.peg.2890) or (457412.4.peg.1611 and 457412.4.peg.2682 and 457412.4.peg.2683 and 457412.4.peg.648) | -
Thiamin Pyrophosphokinase (Ec 2.7.6.2) | ATP + Thiamin -> AMP + H+ + Thiamine diphosphate | cytosol | 2.7.6.2 | 457412.4.peg.2331 | -

Subsystem: Thiamine metabolism